ecoli (jotech/gapseq): ARGDEGRAD-PWY2
Organism: an organism or community that the file does not name
5 reactions and 7 genes.

reaction | equation | compartment | EC | gene rule | PMID
ATP:carbamate phosphotransferase | CO2 + NH3 + ATP <-> 2 H+ + ADP + Carbamoylphosphate | cytosol | 2.7.2.2 | NP_414857.1 or NP_415054.1 or NP_417350.1 | -
ATP:carbamate phosphotransferase | ATP + Carbamate <-> ADP + Carbamoylphosphate | cytosol | 2.7.2.2 | NP_414857.1 or NP_415054.1 or NP_417350.1 | -
Carbamoyl-phosphate:L-ornithine carbamoyltransferase | Carbamoylphosphate + Ornithine -> Phosphate + H+ + Citrulline | cytosol | 2.1.3.3 | NP_414807.1 or NP_418675.1 | -
L-Arginine iminohydrolase | H2O + L-Arginine -> NH3 + Citrulline | cytosol | 3.5.3.6 | - | -
carbamate hydro-lyase | 2 H+ + Carbamate <-> CO2 + NH3 | cytosol | 3.5.1.110 | NP_414874.1 or NP_415531.2 | -